Leptolyngbya_sp.O-77 (paromita98/RECONSTRUCTION-OF-GENOME-SCALE-METABOLIC-MODEL): starch degradation III
Organism: an organism or community that the file does not name
9 reactions and 5 genes.

- Ribose 1-phosphate ⇌ ribose-5-phosphate in the cytosol. D-Ribose 1,5-phosphomutase (EC 5.4.2.2, 2.7.5.1), encoded by NZ_AP017367_1_5402901_5401276. MetaNetX MNXR106810.
- alpha-D-Hexose 1-phosphate ⇌ alpha-D-Hexose 6-phosphate in the cytosol. alpha-D-Hexose 1-phosphate 1,6-phosphomutase (EC 5.4.2.2, 2.7.5.1), encoded by NZ_AP017367_1_5402901_5401276. KEGG R03319; MetaNetX MNXR108091.
- Phosphate + Starch → Glucose-1-phosphate + Amylose in the cytosol. 1,4-alpha-D-Glucan:orthophosphate alpha-D-glucosyltransferase (EC 2.4.1.1), encoded by NZ_AP017367_1_1868780_1871200 or NZ_AP017367_1_482467_480035 or NZ_AP017367_1_5177287_5179617.
- Glucose-1-phosphate ⇌ D-glucose-6-phosphate in the cytosol. alpha-D-Glucose 1-phosphate 1,6-phosphomutase (EC 5.4.2.2, 2.7.5.1), encoded by NZ_AP017367_1_5402901_5401276. KEGG R08639; MetaNetX MNXR102548.
- Phosphate + branching glycogen ⇌ Glucose-1-phosphate + glycogen(n-1)branch in the cytosol. glycogen phosphorylase (EC 2.4.1.1), encoded by NZ_AP017367_1_1868780_1871200 or NZ_AP017367_1_482467_480035 or NZ_AP017367_1_5177287_5179617.
- Glucose-1-phosphate ⇌ beta-D-Glucose 6-phosphate in the cytosol. alpha-D-glucose 1,6-phosphomutase (EC 5.4.2.2, 2.7.5.1), encoded by NZ_AP017367_1_5402901_5401276.
- H2O + Cyclomaltodextrin ⇌ Maltodextrin in the cytosol. Cyclomaltodextrin dextrin-hydrolase (decyclizing) (EC 3.2.1.54, 3.2.1.12, 3.2.1.13), encoded by NZ_AP017367_1_4075527_4076966. KEGG R03122, R06160; MetaNetX MNXR107962.
- Ribose 1-phosphate ⇌ alpha-D-Ribose 5-phosphate in the cytosol. D-Ribose 1,5-phosphomutase (EC 5.4.2.2, 2.7.5.1), encoded by NZ_AP017367_1_5402901_5401276.
- Phosphate + Dextrin → Glucose-1-phosphate + Amylose in the cytosol. R06185 (EC 2.4.1.1), encoded by NZ_AP017367_1_1868780_1871200 or NZ_AP017367_1_482467_480035 or NZ_AP017367_1_5177287_5179617.

Genes: NZ_AP017367_1_5402901_5401276, NZ_AP017367_1_1868780_1871200, NZ_AP017367_1_482467_480035, NZ_AP017367_1_5177287_5179617, NZ_AP017367_1_4075527_4076966